Tryptophan metabolism in Actinomyces viscosus C505
Subsystem of AGORA 1.03 Actinomyces viscosus C505, a genome-scale metabolic model of Actinomyces viscosus C505. It holds 9 reactions and 9 genes.

reaction | equation | compartment | EC | gene rule | PMID
anthranilate synthase | chorismate + L-glutamine => anthranilate + L-glutamate(1-) + proton + pyruvate | cytosol | 4.1.3.27 | 562973.4.peg.1945 or 562973.4.peg.1946 | -
anthranilate phosphoribosyltransferase | anthranilate + 5-Phospho-alpha-D-ribose 1-diphosphate => Diphosphate + N-(5-Phospho-D-ribosyl)anthranilate | cytosol | 2.4.2.18 | 562973.4.peg.1947 | -
phosphoribosylanthranilate isomerase | N-(5-Phospho-D-ribosyl)anthranilate <=> 1-(2-Carboxyphenylamino)-1-deoxy-D-ribulose 5-phosphate | cytosol | 5.3.1.24 | 562973.4.peg.35 | -
indole-3-glycerol-phosphate synthase | 1-(2-Carboxyphenylamino)-1-deoxy-D-ribulose 5-phosphate + proton => C-(3-Indolyl)-glycerol 3-phosphate + carbon dioxide + Water | cytosol | 4.1.1.48 | 562973.4.peg.1794 or 562973.4.peg.1948 | -
tryptophan synthase (indoleglycerol phosphate) | C-(3-Indolyl)-glycerol 3-phosphate + L-serine => Glyceraldehyde 3-phosphate + Water + L-tryptophan | cytosol | 4.2.1.20 | 562973.4.peg.1948 or 562973.4.peg.1949 | -
tryptophan transaminase | 2-Oxoglutarate + L-tryptophan <=> L-glutamate(1-) + Indolepyruvate | cytosol | 2.6.1.27 | 562973.4.peg.40 or 562973.4.peg.1098 | -
tryptophan synthase (indoleglycerol phosphate) | C-(3-Indolyl)-glycerol 3-phosphate => Glyceraldehyde 3-phosphate + Indole | cytosol | 4.1.2.8, 4.2.1.20 | 562973.4.peg.1948 or 562973.4.peg.1949 | -
tryptophan synthase (indole) | Indole + L-serine => Water + L-tryptophan | cytosol | 4.2.1.122, 4.2.1.20 | 562973.4.peg.1948 or 562973.4.peg.1949 | -
anthranilate synthase 2 | chorismate + Ammonium => anthranilate + Water + proton + pyruvate | cytosol | 4.1.3.27 | 562973.4.peg.1945 or 562973.4.peg.1946 | -